One subsystem of allOutput (diCenzo-GC/S_meliloti_pSymA_swapping), a genome-scale metabolic model of an organism or community that the file does not name: 11 reactions and 10 genes.
The model file names no subsystems; reactions are grouped by the subsystem or pathway that their identifiers have in BiGG, VMH, KEGG or MetaCyc, so a group may be only a fragment of its pathway.

1. Pantoate NADP 2 oxidoreductase, EC 1.1.1.169
   NADP + Pantoate <-> NADPH + H+ + 2-Dehydropantoate  (cytosol)
   Genes: Annotation_Ak83.CDS.12854

2. 5,10-Methylenetetrahydrofolate:3-methyl-2-oxobutanoate, EC 2.1.2.11
   5-10-Methylenetetrahydrofolate + H2O + 3-Methyl-2-oxobutanoate <-> Tetrahydrofolate + 2-Dehydropantoate  (cytosol)
   Genes: Annotation_Ak83.CDS.12948 or Annotation_Ak83.CDS.10602

3. 2,3-Dihydroxy-3-methylbutanoate:NADP+ oxidoreductase (isomerizing), EC 1.1.1.86
   NADPH + H+ + ALCTT <-> NADP + 2,3-Dihydroxy-isovalerate  (cytosol)
   Genes: Annotation_Ak83.CDS.12854

4. 2,3-Dihydroxy-3-methylbutanoate hydro-lyase, EC 4.2.1.9
   2,3-Dihydroxy-isovalerate -> H2O + 3-Methyl-2-oxobutanoate  (cytosol)
   Genes: Annotation_Ak83.CDS.14250 or Annotation_Ak83.CDS.13689

5. CoA:apo-[acyl-carrier-protein] pantetheinephosphotransferase, EC 2.7.8.-, 2.7.8.7
   CoA + apo-ACP <-> ACP + Adenosine 3-5-bisphosphate  (cytosol)
   Genes: Annotation_Ak83.CDS.11681

6. ATP:pantothenate 4'-phosphotransferase, EC 2.7.1.33
   PAN + ATP <-> ADP + 4-phosphopantothenate  (cytosol)
   Genes: Annotation_Ak83.CDS.14190

7. phosphopantothenate-cysteine ligase, EC 6.3.2.5
   L-Cysteine + CTP + 4-phosphopantothenate -> PPi + CMP + (R)-4'-Phosphopantothenoyl-L-cysteine  (cytosol)
   Genes: Annotation_Ak83.CDS.14498

8. N-[(R)-4'-Phosphopantothenoyl]-L-cysteine carboxy-lyase, EC 4.1.1.36
   H+ + (R)-4'-Phosphopantothenoyl-L-cysteine -> CO2 + Phosphopantetheine  (cytosol)
   Genes: Annotation_Ak83.CDS.14498 and Annotation_Ak83.CDS.14498

9. ATP:pantetheine-4'-phosphate adenylyltransferase, EC 2.7.7.3
   ATP + Phosphopantetheine <-> PPi + Dephospho-CoA  (cytosol)
   Genes: Annotation_Ak83.CDS.12297

10. ATP:dephospho-CoA 3'-phosphotransferase, EC 2.7.1.24
   ATP + Dephospho-CoA -> CoA + ADP  (cytosol)
   Genes: Annotation_Ak83.CDS.14146

11. 4 Phosphopantothenate L cysteine ligase, EC 6.3.2.5, 6.3.2.51
   ATP + L-Cysteine + 4-phosphopantothenate -> PPi + AMP + (R)-4'-Phosphopantothenoyl-L-cysteine  (cytosol)
   Genes: Annotation_Ak83.CDS.14498

Subsystem: Pantothenate and CoA biosynthesis